ecModel_batch (SysBioChalmers/EnzymeConstrained_humanModels): Omega-3 fatty acid metabolism
Organism: Homo sapiens
200 reactions and 38 genes.

1. (arm) (arm_HMR_2472)
   H+ + linolenoyl-CoA + NADPH + O2 → pmet_HMR_2472  (cytosol)
   Genes: FADS2 or FADS1 or FADS3

2. (No1) (HMR_2472No1)
   0.0073409 prot_O95864 [extracellular] + pmet_HMR_2472 [cytosol] → (6Z,9Z,12Z,15Z)-octadecatetraenoyl-CoA [cytosol] + 2 H2O [cytosol] + NADP+ [cytosol]
   Genes: FADS2

3. (arm) (arm_HMR_2475)
   (6Z,9Z,12Z,15Z)-octadecatetraenoyl-CoA + H+ + malonyl-CoA → pmet_HMR_2475  (cytosol)
   Genes: ELOVL5 or ELOVL1 or ELOVL7 or ELOVL6 or ELOVL2

4. (No1) (HMR_2475No1)
   0.00010288 prot_Q9NYP7 [extracellular] + pmet_HMR_2475 [cytosol] → 3-keto-eicosa-8,11,14,17-all-cis-tetraenoyl-CoA [cytosol] + CO2 [cytosol] + CoA [cytosol]
   Genes: ELOVL5

5. (No1) (HMR_2478No1)
   3-keto-eicosa-8,11,14,17-all-cis-tetraenoyl-CoA [cytosol] + H+ [cytosol] + NADPH [cytosol] + 4.7893e-05 prot_Q53GQ0 [extracellular] → 3(S)-hydroxy-all-cis-8,11,14,17-eicosatetraenoyl-CoA [cytosol] + NADP+ [cytosol]
   Genes: HSD17B12

6. (arm) (arm_HMR_2480)
   3(S)-hydroxy-all-cis-8,11,14,17-eicosatetraenoyl-CoA → pmet_HMR_2480  (cytosol)
   Genes: HACD3 or HIGD2A or HACD1 or HACD4 or HACD2

7. (No1) (HMR_2480No1)
   6.6138e-11 prot_Q9P035 [extracellular] + pmet_HMR_2480 [cytosol] → eicosa-(2E,8Z,11Z,14Z,17Z)-pentaenoyl-CoA [cytosol] + H2O [cytosol]
   Genes: HACD3

8. (No1) (HMR_2482No1)
   eicosa-(2E,8Z,11Z,14Z,17Z)-pentaenoyl-CoA [cytosol] + H+ [cytosol] + NADPH [cytosol] + 0.0016244 prot_Q9NZ01 [extracellular] → (8Z,11Z,14Z,17Z)-eicosatetraenoyl-CoA [cytosol] + NADP+ [cytosol]
   Genes: TECR

9. (arm) (arm_HMR_2484)
   (8Z,11Z,14Z,17Z)-eicosatetraenoyl-CoA + H+ + NADPH + O2 → pmet_HMR_2484  (cytosol)
   Genes: FADS2 or FADS1 or FADS3

10. (No1) (HMR_2484No1)
   0.0073409 prot_O95864 [extracellular] + pmet_HMR_2484 [cytosol] → (5Z,8Z,11Z,14Z,17Z)-eicosapentaenoyl-CoA [cytosol] + 2 H2O [cytosol] + NADP+ [cytosol]
   Genes: FADS2

11. (arm) (arm_HMR_2486)
   (5Z,8Z,11Z,14Z,17Z)-eicosapentaenoyl-CoA + H+ + malonyl-CoA → pmet_HMR_2486  (cytosol)
   Genes: ELOVL5 or ELOVL1 or ELOVL7 or ELOVL6 or ELOVL2

12. (No1) (HMR_2486No1)
   0.00010288 prot_Q9NYP7 [extracellular] + pmet_HMR_2486 [cytosol] → 3-oxo-docosa-7,10,13,16,19-all-cis-pentaenoyl-CoA [cytosol] + CO2 [cytosol] + CoA [cytosol]
   Genes: ELOVL5

13. (No1) (HMR_2489No1)
   3-oxo-docosa-7,10,13,16,19-all-cis-pentaenoyl-CoA [cytosol] + H+ [cytosol] + NADPH [cytosol] + 4.7893e-05 prot_Q53GQ0 [extracellular] → 3(S)-hydroxy-docosa-7,10,13,16,19-all-cis-pentaenoyl-CoA [cytosol] + NADP+ [cytosol]
   Genes: HSD17B12

14. (arm) (arm_HMR_2491)
   3(S)-hydroxy-docosa-7,10,13,16,19-all-cis-pentaenoyl-CoA → pmet_HMR_2491  (cytosol)
   Genes: HACD3 or HIGD2A or HACD1 or HACD4 or HACD2

15. (No1) (HMR_2491No1)
   6.6138e-11 prot_Q9P035 [extracellular] + pmet_HMR_2491 [cytosol] → 2-trans-7,10,13,16,19-all-cis-docosahexaenoyl-CoA [cytosol] + H2O [cytosol]
   Genes: HACD3

16. (No1) (HMR_2493No1)
   2-trans-7,10,13,16,19-all-cis-docosahexaenoyl-CoA [cytosol] + H+ [cytosol] + NADPH [cytosol] + 0.0016244 prot_Q9NZ01 [extracellular] → (7Z,10Z,13Z,16Z,19Z)-docosapentaenoyl-CoA [cytosol] + NADP+ [cytosol]
   Genes: TECR

17. (arm) (arm_HMR_2497)
   (7Z,10Z,13Z,16Z,19Z)-docosapentaenoyl-CoA + H+ + malonyl-CoA → pmet_HMR_2497  (cytosol)
   Genes: ELOVL5 or ELOVL1 or ELOVL7 or ELOVL6 or ELOVL2

18. (No1) (HMR_2497No1)
   0.00010288 prot_Q9NYP7 [extracellular] + pmet_HMR_2497 [cytosol] → 3-oxo-tetracosa-9,12,15,18,21-all-cis-pentaenoyl-CoA [cytosol] + CO2 [cytosol] + CoA [cytosol]
   Genes: ELOVL5

19. (No1) (HMR_2499No1)
   3-oxo-tetracosa-9,12,15,18,21-all-cis-pentaenoyl-CoA [cytosol] + H+ [cytosol] + NADPH [cytosol] + 4.7893e-05 prot_Q53GQ0 [extracellular] → 3(S)-hydroxy-tetracosa-9,12,15,18,21-all-cis-pentaenoyl-CoA [cytosol] + NADP+ [cytosol]
   Genes: HSD17B12

20. (arm) (arm_HMR_2501)
   3(S)-hydroxy-tetracosa-9,12,15,18,21-all-cis-pentaenoyl-CoA → pmet_HMR_2501  (cytosol)
   Genes: HACD3 or HIGD2A or HACD1 or HACD4 or HACD2

21. (No1) (HMR_2501No1)
   6.6138e-11 prot_Q9P035 [extracellular] + pmet_HMR_2501 [cytosol] → 2-trans-9,12,15,18,21-all-cis-tetracosahexaenoyl-CoA [cytosol] + H2O [cytosol]
   Genes: HACD3

22. (No1) (HMR_2503No1)
   2-trans-9,12,15,18,21-all-cis-tetracosahexaenoyl-CoA [cytosol] + H+ [cytosol] + NADPH [cytosol] + 0.0016244 prot_Q9NZ01 [extracellular] → (9Z,12Z,15Z,18Z,21Z)-tetracosapentaenoyl-CoA [cytosol] + NADP+ [cytosol]
   Genes: TECR

23. (arm) (arm_HMR_2505)
   (9Z,12Z,15Z,18Z,21Z)-tetracosapentaenoyl-CoA + H+ + NADH + O2 → pmet_HMR_2505  (cytosol)
   Genes: FADS2 or FADS1 or FADS3

24. (No1) (HMR_2505No1)
   0.0073409 prot_O95864 [extracellular] + pmet_HMR_2505 [cytosol] → (6Z,9Z,12Z,15Z,18Z,21Z)-tetracosahexaenoyl-CoA [cytosol] + 2 H2O [cytosol] + NAD+ [cytosol]
   Genes: FADS2

25. (No2) (HMR_2505No2)
   0.00079365 prot_O60427 [extracellular] + pmet_HMR_2505 [cytosol] → (6Z,9Z,12Z,15Z,18Z,21Z)-tetracosahexaenoyl-CoA [cytosol] + 2 H2O [cytosol] + NAD+ [cytosol]
   Genes: FADS1

26. (No3) (HMR_2505No3)
   0.00079365 prot_Q9Y5Q0 [extracellular] + pmet_HMR_2505 [cytosol] → (6Z,9Z,12Z,15Z,18Z,21Z)-tetracosahexaenoyl-CoA [cytosol] + 2 H2O [cytosol] + NAD+ [cytosol]
   Genes: FADS3

27. (No2) (HMR_2501No2)
   6.6138e-11 prot_Q9BW72 [extracellular] + pmet_HMR_2501 [cytosol] → 2-trans-9,12,15,18,21-all-cis-tetracosahexaenoyl-CoA [cytosol] + H2O [cytosol]
   Genes: HIGD2A

28. (No3) (HMR_2501No3)
   6.6138e-11 prot_B0YJ81 [extracellular] + pmet_HMR_2501 [cytosol] → 2-trans-9,12,15,18,21-all-cis-tetracosahexaenoyl-CoA [cytosol] + H2O [cytosol]
   Genes: HACD1

29. (No4) (HMR_2501No4)
   6.6138e-11 prot_Q5VWC8 [extracellular] + pmet_HMR_2501 [cytosol] → 2-trans-9,12,15,18,21-all-cis-tetracosahexaenoyl-CoA [cytosol] + H2O [cytosol]
   Genes: HACD4

30. (No5) (HMR_2501No5)
   6.6138e-11 prot_Q6Y1H2 [extracellular] + pmet_HMR_2501 [cytosol] → 2-trans-9,12,15,18,21-all-cis-tetracosahexaenoyl-CoA [cytosol] + H2O [cytosol]
   Genes: HACD2

31. (No2) (HMR_2497No2)
   0.00010288 prot_Q9BW60 [extracellular] + pmet_HMR_2497 [cytosol] → 3-oxo-tetracosa-9,12,15,18,21-all-cis-pentaenoyl-CoA [cytosol] + CO2 [cytosol] + CoA [cytosol]
   Genes: ELOVL1

32. (No3) (HMR_2497No3)
   0.00010288 prot_A1L3X0 [extracellular] + pmet_HMR_2497 [cytosol] → 3-oxo-tetracosa-9,12,15,18,21-all-cis-pentaenoyl-CoA [cytosol] + CO2 [cytosol] + CoA [cytosol]
   Genes: ELOVL7

33. (No4) (HMR_2497No4)
   0.00010288 prot_Q9H5J4 [extracellular] + pmet_HMR_2497 [cytosol] → 3-oxo-tetracosa-9,12,15,18,21-all-cis-pentaenoyl-CoA [cytosol] + CO2 [cytosol] + CoA [cytosol]
   Genes: ELOVL6

34. (No5) (HMR_2497No5)
   0.00010288 prot_Q9NXB9 [extracellular] + pmet_HMR_2497 [cytosol] → 3-oxo-tetracosa-9,12,15,18,21-all-cis-pentaenoyl-CoA [cytosol] + CO2 [cytosol] + CoA [cytosol]
   Genes: ELOVL2

35. (No2) (HMR_2491No2)
   6.6138e-11 prot_Q9BW72 [extracellular] + pmet_HMR_2491 [cytosol] → 2-trans-7,10,13,16,19-all-cis-docosahexaenoyl-CoA [cytosol] + H2O [cytosol]
   Genes: HIGD2A

36. (No3) (HMR_2491No3)
   6.6138e-11 prot_B0YJ81 [extracellular] + pmet_HMR_2491 [cytosol] → 2-trans-7,10,13,16,19-all-cis-docosahexaenoyl-CoA [cytosol] + H2O [cytosol]
   Genes: HACD1

37. (No4) (HMR_2491No4)
   6.6138e-11 prot_Q5VWC8 [extracellular] + pmet_HMR_2491 [cytosol] → 2-trans-7,10,13,16,19-all-cis-docosahexaenoyl-CoA [cytosol] + H2O [cytosol]
   Genes: HACD4

38. (No5) (HMR_2491No5)
   6.6138e-11 prot_Q6Y1H2 [extracellular] + pmet_HMR_2491 [cytosol] → 2-trans-7,10,13,16,19-all-cis-docosahexaenoyl-CoA [cytosol] + H2O [cytosol]
   Genes: HACD2

39. (No2) (HMR_2486No2)
   0.00010288 prot_Q9BW60 [extracellular] + pmet_HMR_2486 [cytosol] → 3-oxo-docosa-7,10,13,16,19-all-cis-pentaenoyl-CoA [cytosol] + CO2 [cytosol] + CoA [cytosol]
   Genes: ELOVL1

40. (No3) (HMR_2486No3)
   0.00010288 prot_A1L3X0 [extracellular] + pmet_HMR_2486 [cytosol] → 3-oxo-docosa-7,10,13,16,19-all-cis-pentaenoyl-CoA [cytosol] + CO2 [cytosol] + CoA [cytosol]
   Genes: ELOVL7

41. (No4) (HMR_2486No4)
   0.00010288 prot_Q9H5J4 [extracellular] + pmet_HMR_2486 [cytosol] → 3-oxo-docosa-7,10,13,16,19-all-cis-pentaenoyl-CoA [cytosol] + CO2 [cytosol] + CoA [cytosol]
   Genes: ELOVL6

42. (No5) (HMR_2486No5)
   0.00010288 prot_Q9NXB9 [extracellular] + pmet_HMR_2486 [cytosol] → 3-oxo-docosa-7,10,13,16,19-all-cis-pentaenoyl-CoA [cytosol] + CO2 [cytosol] + CoA [cytosol]
   Genes: ELOVL2

43. (No2) (HMR_2484No2)
   0.00079365 prot_O60427 [extracellular] + pmet_HMR_2484 [cytosol] → (5Z,8Z,11Z,14Z,17Z)-eicosapentaenoyl-CoA [cytosol] + 2 H2O [cytosol] + NADP+ [cytosol]
   Genes: FADS1

44. (No3) (HMR_2484No3)
   0.00079365 prot_Q9Y5Q0 [extracellular] + pmet_HMR_2484 [cytosol] → (5Z,8Z,11Z,14Z,17Z)-eicosapentaenoyl-CoA [cytosol] + 2 H2O [cytosol] + NADP+ [cytosol]
   Genes: FADS3

45. (arm) (arm_HMR_2515)
   (8Z,11Z,14Z,17Z)-eicosatetraenoyl-CoA + H+ + malonyl-CoA → pmet_HMR_2515  (cytosol)
   Genes: ELOVL5 or ELOVL1 or ELOVL7 or ELOVL6 or ELOVL2

46. (No1) (HMR_2515No1)
   0.00010288 prot_Q9NYP7 [extracellular] + pmet_HMR_2515 [cytosol] → 3-oxo-docosa-10,13,16,19-all-cis-tetraenoyl-CoA [cytosol] + CO2 [cytosol] + CoA [cytosol]
   Genes: ELOVL5

47. (No1) (HMR_2516No1)
   3-oxo-docosa-10,13,16,19-all-cis-tetraenoyl-CoA [cytosol] + H+ [cytosol] + NADPH [cytosol] + 4.7893e-05 prot_Q53GQ0 [extracellular] → 3(S)-hydroxy-docosa-10,13,16,19-all-cis-tetraenoyl-CoA [cytosol] + NADP+ [cytosol]
   Genes: HSD17B12

48. (arm) (arm_HMR_2518)
   3(S)-hydroxy-docosa-10,13,16,19-all-cis-tetraenoyl-CoA → pmet_HMR_2518  (cytosol)
   Genes: HACD3 or HIGD2A or HACD1 or HACD4 or HACD2

49. (No1) (HMR_2518No1)
   6.6138e-11 prot_Q9P035 [extracellular] + pmet_HMR_2518 [cytosol] → H2O [cytosol] + trans,cis,cis,cis,cis-2,10,13,16,19-docosapentaenoyl-CoA [cytosol]
   Genes: HACD3

50. (No1) (HMR_2520No1)
   H+ [cytosol] + NADPH [cytosol] + trans,cis,cis,cis,cis-2,10,13,16,19-docosapentaenoyl-CoA [cytosol] + 0.0016244 prot_Q9NZ01 [extracellular] → 10,13,16,19-docosatetraenoyl-CoA [cytosol] + NADP+ [cytosol]
   Genes: TECR

51. (arm) (arm_HMR_2522)
   10,13,16,19-docosatetraenoyl-CoA + H+ + malonyl-CoA → pmet_HMR_2522  (cytosol)
   Genes: ELOVL5 or ELOVL1 or ELOVL7 or ELOVL6 or ELOVL2

52. (No1) (HMR_2522No1)
   0.00010288 prot_Q9NYP7 [extracellular] + pmet_HMR_2522 [cytosol] → 3-oxo-tetracosa-12,15,18,21-all-cis-tetraenoyl-CoA [cytosol] + CO2 [cytosol] + CoA [cytosol]
   Genes: ELOVL5

53. (No1) (HMR_2524No1)
   3-oxo-tetracosa-12,15,18,21-all-cis-tetraenoyl-CoA [cytosol] + H+ [cytosol] + NADPH [cytosol] + 4.7893e-05 prot_Q53GQ0 [extracellular] → 3(S)-hydroxy-tetracosa-12,15,18,21-all-cis-tetraenoyl-CoA [cytosol] + NADP+ [cytosol]
   Genes: HSD17B12

54. (arm) (arm_HMR_2526)
   3(S)-hydroxy-tetracosa-12,15,18,21-all-cis-tetraenoyl-CoA → pmet_HMR_2526  (cytosol)
   Genes: HACD3 or HIGD2A or HACD1 or HACD4 or HACD2

55. (No1) (HMR_2526No1)
   6.6138e-11 prot_Q9P035 [extracellular] + pmet_HMR_2526 [cytosol] → H2O [cytosol] + trans,cis,cis,cis,cis-2,12,15,18,21-tetracosapentaenoyl-CoA [cytosol]
   Genes: HACD3

56. (No1) (HMR_2528No1)
   H+ [cytosol] + NADPH [cytosol] + trans,cis,cis,cis,cis-2,12,15,18,21-tetracosapentaenoyl-CoA [cytosol] + 0.0016244 prot_Q9NZ01 [extracellular] → 12,15,18,21-tetracosatetraenoyl-CoA [cytosol] + NADP+ [cytosol]
   Genes: TECR

57. (No2) (HMR_2526No2)
   6.6138e-11 prot_Q9BW72 [extracellular] + pmet_HMR_2526 [cytosol] → H2O [cytosol] + trans,cis,cis,cis,cis-2,12,15,18,21-tetracosapentaenoyl-CoA [cytosol]
   Genes: HIGD2A

58. (No3) (HMR_2526No3)
   6.6138e-11 prot_B0YJ81 [extracellular] + pmet_HMR_2526 [cytosol] → H2O [cytosol] + trans,cis,cis,cis,cis-2,12,15,18,21-tetracosapentaenoyl-CoA [cytosol]
   Genes: HACD1

59. (No4) (HMR_2526No4)
   6.6138e-11 prot_Q5VWC8 [extracellular] + pmet_HMR_2526 [cytosol] → H2O [cytosol] + trans,cis,cis,cis,cis-2,12,15,18,21-tetracosapentaenoyl-CoA [cytosol]
   Genes: HACD4

60. (No5) (HMR_2526No5)
   6.6138e-11 prot_Q6Y1H2 [extracellular] + pmet_HMR_2526 [cytosol] → H2O [cytosol] + trans,cis,cis,cis,cis-2,12,15,18,21-tetracosapentaenoyl-CoA [cytosol]
   Genes: HACD2

61. (No2) (HMR_2522No2)
   0.00010288 prot_Q9BW60 [extracellular] + pmet_HMR_2522 [cytosol] → 3-oxo-tetracosa-12,15,18,21-all-cis-tetraenoyl-CoA [cytosol] + CO2 [cytosol] + CoA [cytosol]
   Genes: ELOVL1

62. (No3) (HMR_2522No3)
   0.00010288 prot_A1L3X0 [extracellular] + pmet_HMR_2522 [cytosol] → 3-oxo-tetracosa-12,15,18,21-all-cis-tetraenoyl-CoA [cytosol] + CO2 [cytosol] + CoA [cytosol]
   Genes: ELOVL7

63. (No4) (HMR_2522No4)
   0.00010288 prot_Q9H5J4 [extracellular] + pmet_HMR_2522 [cytosol] → 3-oxo-tetracosa-12,15,18,21-all-cis-tetraenoyl-CoA [cytosol] + CO2 [cytosol] + CoA [cytosol]
   Genes: ELOVL6

64. (No5) (HMR_2522No5)
   0.00010288 prot_Q9NXB9 [extracellular] + pmet_HMR_2522 [cytosol] → 3-oxo-tetracosa-12,15,18,21-all-cis-tetraenoyl-CoA [cytosol] + CO2 [cytosol] + CoA [cytosol]
   Genes: ELOVL2

65. (No2) (HMR_2518No2)
   6.6138e-11 prot_Q9BW72 [extracellular] + pmet_HMR_2518 [cytosol] → H2O [cytosol] + trans,cis,cis,cis,cis-2,10,13,16,19-docosapentaenoyl-CoA [cytosol]
   Genes: HIGD2A

66. (No3) (HMR_2518No3)
   6.6138e-11 prot_B0YJ81 [extracellular] + pmet_HMR_2518 [cytosol] → H2O [cytosol] + trans,cis,cis,cis,cis-2,10,13,16,19-docosapentaenoyl-CoA [cytosol]
   Genes: HACD1

67. (No4) (HMR_2518No4)
   6.6138e-11 prot_Q5VWC8 [extracellular] + pmet_HMR_2518 [cytosol] → H2O [cytosol] + trans,cis,cis,cis,cis-2,10,13,16,19-docosapentaenoyl-CoA [cytosol]
   Genes: HACD4

68. (No5) (HMR_2518No5)
   6.6138e-11 prot_Q6Y1H2 [extracellular] + pmet_HMR_2518 [cytosol] → H2O [cytosol] + trans,cis,cis,cis,cis-2,10,13,16,19-docosapentaenoyl-CoA [cytosol]
   Genes: HACD2

69. (No2) (HMR_2515No2)
   0.00010288 prot_Q9BW60 [extracellular] + pmet_HMR_2515 [cytosol] → 3-oxo-docosa-10,13,16,19-all-cis-tetraenoyl-CoA [cytosol] + CO2 [cytosol] + CoA [cytosol]
   Genes: ELOVL1

70. (No3) (HMR_2515No3)
   0.00010288 prot_A1L3X0 [extracellular] + pmet_HMR_2515 [cytosol] → 3-oxo-docosa-10,13,16,19-all-cis-tetraenoyl-CoA [cytosol] + CO2 [cytosol] + CoA [cytosol]
   Genes: ELOVL7

71. (No4) (HMR_2515No4)
   0.00010288 prot_Q9H5J4 [extracellular] + pmet_HMR_2515 [cytosol] → 3-oxo-docosa-10,13,16,19-all-cis-tetraenoyl-CoA [cytosol] + CO2 [cytosol] + CoA [cytosol]
   Genes: ELOVL6

72. (No5) (HMR_2515No5)
   0.00010288 prot_Q9NXB9 [extracellular] + pmet_HMR_2515 [cytosol] → 3-oxo-docosa-10,13,16,19-all-cis-tetraenoyl-CoA [cytosol] + CO2 [cytosol] + CoA [cytosol]
   Genes: ELOVL2

73. (No2) (HMR_2480No2)
   6.6138e-11 prot_Q9BW72 [extracellular] + pmet_HMR_2480 [cytosol] → eicosa-(2E,8Z,11Z,14Z,17Z)-pentaenoyl-CoA [cytosol] + H2O [cytosol]
   Genes: HIGD2A

74. (No3) (HMR_2480No3)
   6.6138e-11 prot_B0YJ81 [extracellular] + pmet_HMR_2480 [cytosol] → eicosa-(2E,8Z,11Z,14Z,17Z)-pentaenoyl-CoA [cytosol] + H2O [cytosol]
   Genes: HACD1

75. (No4) (HMR_2480No4)
   6.6138e-11 prot_Q5VWC8 [extracellular] + pmet_HMR_2480 [cytosol] → eicosa-(2E,8Z,11Z,14Z,17Z)-pentaenoyl-CoA [cytosol] + H2O [cytosol]
   Genes: HACD4

76. (No5) (HMR_2480No5)
   6.6138e-11 prot_Q6Y1H2 [extracellular] + pmet_HMR_2480 [cytosol] → eicosa-(2E,8Z,11Z,14Z,17Z)-pentaenoyl-CoA [cytosol] + H2O [cytosol]
   Genes: HACD2

77. (No2) (HMR_2475No2)
   0.00010288 prot_Q9BW60 [extracellular] + pmet_HMR_2475 [cytosol] → 3-keto-eicosa-8,11,14,17-all-cis-tetraenoyl-CoA [cytosol] + CO2 [cytosol] + CoA [cytosol]
   Genes: ELOVL1

78. (No3) (HMR_2475No3)
   0.00010288 prot_A1L3X0 [extracellular] + pmet_HMR_2475 [cytosol] → 3-keto-eicosa-8,11,14,17-all-cis-tetraenoyl-CoA [cytosol] + CO2 [cytosol] + CoA [cytosol]
   Genes: ELOVL7

79. (No4) (HMR_2475No4)
   0.00010288 prot_Q9H5J4 [extracellular] + pmet_HMR_2475 [cytosol] → 3-keto-eicosa-8,11,14,17-all-cis-tetraenoyl-CoA [cytosol] + CO2 [cytosol] + CoA [cytosol]
   Genes: ELOVL6

80. (No5) (HMR_2475No5)
   0.00010288 prot_Q9NXB9 [extracellular] + pmet_HMR_2475 [cytosol] → 3-keto-eicosa-8,11,14,17-all-cis-tetraenoyl-CoA [cytosol] + CO2 [cytosol] + CoA [cytosol]
   Genes: ELOVL2

81. (No2) (HMR_2472No2)
   0.00079365 prot_O60427 [extracellular] + pmet_HMR_2472 [cytosol] → (6Z,9Z,12Z,15Z)-octadecatetraenoyl-CoA [cytosol] + 2 H2O [cytosol] + NADP+ [cytosol]
   Genes: FADS1

82. (No3) (HMR_2472No3)
   0.00079365 prot_Q9Y5Q0 [extracellular] + pmet_HMR_2472 [cytosol] → (6Z,9Z,12Z,15Z)-octadecatetraenoyl-CoA [cytosol] + 2 H2O [cytosol] + NADP+ [cytosol]
   Genes: FADS3

83. (arm) (arm_HMR_2510)
   (6Z,9Z,12Z,15Z,18Z,21Z)-tetracosahexaenoyl-CoA + O2 → pmet_HMR_2510  (peroxisome)
   Genes: ACOX3 or ACOX1

84. (No1) (HMR_2510No1)
   12.8601 prot_O15254 [extracellular] + pmet_HMR_2510 [peroxisome] → delta2-THA-CoA [peroxisome] + H2O2 [peroxisome]
   Genes: ACOX3

85. (No1) (HMR_2511No1)
   delta2-THA-CoA [peroxisome] + H2O [peroxisome] + 1.5288e-07 prot_P40939 [extracellular] + 1.5288e-07 prot_Q08426 [extracellular] + 1.5288e-07 prot_O75521 [extracellular] + 1.5288e-07 prot_P42126 [extracellular] → 3-hydroxy-THA-CoA [peroxisome]
   Genes: HADHA and EHHADH and ECI1 and ECI2

86. (No1) (HMR_2512No1)
   3-hydroxy-THA-CoA [peroxisome] + NAD+ [peroxisome] + 1.5288e-07 prot_Q08426 [extracellular] + 1.5288e-07 prot_P09110 [extracellular] + 1.5288e-07 prot_P51659 [extracellular] → 3-keto-THA-CoA [peroxisome] + H+ [peroxisome] + NADH [peroxisome]
   Genes: ACAA1 and EHHADH and HSD17B4

87. (No1) (HMR_2513No1)
   3-keto-THA-CoA [peroxisome] + CoA [peroxisome] + 1.8769e-05 prot_P09110 [extracellular] + 1.8769e-05 prot_Q9ULV0 [extracellular] → (4Z,7Z,10Z,13Z,16Z,19Z)-docosahexaenoyl-CoA [peroxisome] + acetyl-CoA [peroxisome]
   Genes: ACAA1 and MYO5B

88. (No2) (HMR_2510No2)
   pmet_HMR_2510 [peroxisome] + 12.8601 prot_Q15067 [extracellular] → delta2-THA-CoA [peroxisome] + H2O2 [peroxisome]
   Genes: ACOX1

89. (arm) (arm_HMR_2530)
   H+ + linolenoyl-CoA + malonyl-CoA → pmet_HMR_2530  (cytosol)
   Genes: ELOVL5 or ELOVL1 or ELOVL7 or ELOVL6 or ELOVL2

90. (No1) (HMR_2530No1)
   0.00010288 prot_Q9NYP7 [extracellular] + pmet_HMR_2530 [cytosol] → 3-oxoeicosa-cis,cis,cis-11,14,17-trienoyl-CoA [cytosol] + CO2 [cytosol] + CoA [cytosol]
   Genes: ELOVL5

91. (No1) (HMR_2533No1)
   3-oxoeicosa-cis,cis,cis-11,14,17-trienoyl-CoA [cytosol] + H+ [cytosol] + NADPH [cytosol] + 4.7893e-05 prot_Q53GQ0 [extracellular] → (3S)-hydroxy-eicosa-cis,cis,cis-11,14,17-trienoyl-CoA [cytosol] + NADP+ [cytosol]
   Genes: HSD17B12

92. (arm) (arm_HMR_2535)
   (3S)-hydroxy-eicosa-cis,cis,cis-11,14,17-trienoyl-CoA → pmet_HMR_2535  (cytosol)
   Genes: HACD3 or HIGD2A or HACD1 or HACD4 or HACD2

93. (No1) (HMR_2535No1)
   6.6138e-11 prot_Q9P035 [extracellular] + pmet_HMR_2535 [cytosol] → H2O [cytosol] + trans,cis,cis,cis-2,11,14,17-eicosatetraenoyl-CoA [cytosol]
   Genes: HACD3

94. (No1) (HMR_2537No1)
   H+ [cytosol] + NADPH [cytosol] + trans,cis,cis,cis-2,11,14,17-eicosatetraenoyl-CoA [cytosol] + 0.0016244 prot_Q9NZ01 [extracellular] → (11Z,14Z,17Z)-eicosatrienoyl-CoA [cytosol] + NADP+ [cytosol]
   Genes: TECR

95. (arm) (arm_HMR_2540)
   (11Z,14Z,17Z)-eicosatrienoyl-CoA + H+ + malonyl-CoA → pmet_HMR_2540  (cytosol)
   Genes: ELOVL5 or ELOVL1 or ELOVL7 or ELOVL6 or ELOVL2

96. (No1) (HMR_2540No1)
   0.00010288 prot_Q9NYP7 [extracellular] + pmet_HMR_2540 [cytosol] → 3-oxo-docosa-13,16,19-all-cis-trienoyl-CoA [cytosol] + CO2 [cytosol] + CoA [cytosol]
   Genes: ELOVL5

97. (No1) (HMR_2541No1)
   3-oxo-docosa-13,16,19-all-cis-trienoyl-CoA [cytosol] + H+ [cytosol] + NADPH [cytosol] + 4.7893e-05 prot_Q53GQ0 [extracellular] → 3(S)-hydroxy-docosa-13,16,19-all-cis-trienoyl-CoA [cytosol] + NADP+ [cytosol]
   Genes: HSD17B12

98. (arm) (arm_HMR_2542)
   3(S)-hydroxy-docosa-13,16,19-all-cis-trienoyl-CoA → pmet_HMR_2542  (cytosol)
   Genes: HACD3 or HIGD2A or HACD1 or HACD4 or HACD2

99. (No1) (HMR_2542No1)
   6.6138e-11 prot_Q9P035 [extracellular] + pmet_HMR_2542 [cytosol] → H2O [cytosol] + trans,cis,cis,cis-2,13,16,19-docosatetraenoyl-CoA [cytosol]
   Genes: HACD3

100. (No1) (HMR_2543No1)
   H+ [cytosol] + NADPH [cytosol] + trans,cis,cis,cis-2,13,16,19-docosatetraenoyl-CoA [cytosol] + 0.0016244 prot_Q9NZ01 [extracellular] → 13,16,19-docosatrienoyl-CoA [cytosol] + NADP+ [cytosol]
   Genes: TECR

101. (No2) (HMR_2542No2)
   6.6138e-11 prot_Q9BW72 [extracellular] + pmet_HMR_2542 [cytosol] → H2O [cytosol] + trans,cis,cis,cis-2,13,16,19-docosatetraenoyl-CoA [cytosol]
   Genes: HIGD2A

102. (No3) (HMR_2542No3)
   6.6138e-11 prot_B0YJ81 [extracellular] + pmet_HMR_2542 [cytosol] → H2O [cytosol] + trans,cis,cis,cis-2,13,16,19-docosatetraenoyl-CoA [cytosol]
   Genes: HACD1

103. (No4) (HMR_2542No4)
   6.6138e-11 prot_Q5VWC8 [extracellular] + pmet_HMR_2542 [cytosol] → H2O [cytosol] + trans,cis,cis,cis-2,13,16,19-docosatetraenoyl-CoA [cytosol]
   Genes: HACD4

104. (No5) (HMR_2542No5)
   6.6138e-11 prot_Q6Y1H2 [extracellular] + pmet_HMR_2542 [cytosol] → H2O [cytosol] + trans,cis,cis,cis-2,13,16,19-docosatetraenoyl-CoA [cytosol]
   Genes: HACD2

105. (No2) (HMR_2540No2)
   0.00010288 prot_Q9BW60 [extracellular] + pmet_HMR_2540 [cytosol] → 3-oxo-docosa-13,16,19-all-cis-trienoyl-CoA [cytosol] + CO2 [cytosol] + CoA [cytosol]
   Genes: ELOVL1

106. (No3) (HMR_2540No3)
   0.00010288 prot_A1L3X0 [extracellular] + pmet_HMR_2540 [cytosol] → 3-oxo-docosa-13,16,19-all-cis-trienoyl-CoA [cytosol] + CO2 [cytosol] + CoA [cytosol]
   Genes: ELOVL7

107. (No4) (HMR_2540No4)
   0.00010288 prot_Q9H5J4 [extracellular] + pmet_HMR_2540 [cytosol] → 3-oxo-docosa-13,16,19-all-cis-trienoyl-CoA [cytosol] + CO2 [cytosol] + CoA [cytosol]
   Genes: ELOVL6

108. (No5) (HMR_2540No5)
   0.00010288 prot_Q9NXB9 [extracellular] + pmet_HMR_2540 [cytosol] → 3-oxo-docosa-13,16,19-all-cis-trienoyl-CoA [cytosol] + CO2 [cytosol] + CoA [cytosol]
   Genes: ELOVL2

109. (No2) (HMR_2535No2)
   6.6138e-11 prot_Q9BW72 [extracellular] + pmet_HMR_2535 [cytosol] → H2O [cytosol] + trans,cis,cis,cis-2,11,14,17-eicosatetraenoyl-CoA [cytosol]
   Genes: HIGD2A

110. (No3) (HMR_2535No3)
   6.6138e-11 prot_B0YJ81 [extracellular] + pmet_HMR_2535 [cytosol] → H2O [cytosol] + trans,cis,cis,cis-2,11,14,17-eicosatetraenoyl-CoA [cytosol]
   Genes: HACD1

111. (No4) (HMR_2535No4)
   6.6138e-11 prot_Q5VWC8 [extracellular] + pmet_HMR_2535 [cytosol] → H2O [cytosol] + trans,cis,cis,cis-2,11,14,17-eicosatetraenoyl-CoA [cytosol]
   Genes: HACD4

112. (No5) (HMR_2535No5)
   6.6138e-11 prot_Q6Y1H2 [extracellular] + pmet_HMR_2535 [cytosol] → H2O [cytosol] + trans,cis,cis,cis-2,11,14,17-eicosatetraenoyl-CoA [cytosol]
   Genes: HACD2

113. (No2) (HMR_2530No2)
   0.00010288 prot_Q9BW60 [extracellular] + pmet_HMR_2530 [cytosol] → 3-oxoeicosa-cis,cis,cis-11,14,17-trienoyl-CoA [cytosol] + CO2 [cytosol] + CoA [cytosol]
   Genes: ELOVL1

114. (No3) (HMR_2530No3)
   0.00010288 prot_A1L3X0 [extracellular] + pmet_HMR_2530 [cytosol] → 3-oxoeicosa-cis,cis,cis-11,14,17-trienoyl-CoA [cytosol] + CO2 [cytosol] + CoA [cytosol]
   Genes: ELOVL7

115. (No4) (HMR_2530No4)
   0.00010288 prot_Q9H5J4 [extracellular] + pmet_HMR_2530 [cytosol] → 3-oxoeicosa-cis,cis,cis-11,14,17-trienoyl-CoA [cytosol] + CO2 [cytosol] + CoA [cytosol]
   Genes: ELOVL6

116. (No5) (HMR_2530No5)
   0.00010288 prot_Q9NXB9 [extracellular] + pmet_HMR_2530 [cytosol] → 3-oxoeicosa-cis,cis,cis-11,14,17-trienoyl-CoA [cytosol] + CO2 [cytosol] + CoA [cytosol]
   Genes: ELOVL2

117. (No1) (HMR_2544No1)
   EPA [cytosol] + O2 [cytosol] + 0.034722 prot_P09917 [extracellular] → 5(S)-HpEPE [cytosol]
   Genes: ALOX5

118. (reversible) (HMR_2545_REV)
   5(S)-HpEPE + 2 H+ → 5(S)-HEPE + H2O  (cytosol)

119. HMR_2545
   5(S)-HEPE + H2O → 5(S)-HpEPE + 2 H+  (cytosol)

120. (arm) (arm_HMR_2546)
   5(S)-HEPE + NADP+ → pmet_HMR_2546  (cytosol)
   Genes: DHRS4 or CBR1 or CBR3

121. (No1) (HMR_2546No1)
   pmet_HMR_2546 [cytosol] + 1.1431e-06 prot_Q9BTZ2 [extracellular] → 5-oxo-EPE [cytosol] + H+ [cytosol] + NADPH [cytosol]
   Genes: DHRS4

122. (reversible) (arm) (arm_HMR_2546_REV)
   5-oxo-EPE + H+ + NADPH → pmet_HMR_2546_REV  (cytosol)
   Genes: DHRS4 or CBR1 or CBR3

123. (reversible) (No1) (HMR_2546_REVNo1)
   1.5518e-06 prot_Q9BTZ2 [extracellular] + pmet_HMR_2546_REV [cytosol] → 5(S)-HEPE [cytosol] + NADP+ [cytosol]
   Genes: DHRS4

124. (reversible) (No2) (HMR_2546_REVNo2)
   1.5518e-06 prot_P16152 [extracellular] + pmet_HMR_2546_REV [cytosol] → 5(S)-HEPE [cytosol] + NADP+ [cytosol]
   Genes: CBR1

125. (reversible) (No3) (HMR_2546_REVNo3)
   1.5518e-06 prot_O75828 [extracellular] + pmet_HMR_2546_REV [cytosol] → 5(S)-HEPE [cytosol] + NADP+ [cytosol]
   Genes: CBR3

126. (No2) (HMR_2546No2)
   pmet_HMR_2546 [cytosol] + 1.1431e-06 prot_P16152 [extracellular] → 5-oxo-EPE [cytosol] + H+ [cytosol] + NADPH [cytosol]
   Genes: CBR1

127. (No3) (HMR_2546No3)
   pmet_HMR_2546 [cytosol] + 1.1431e-06 prot_O75828 [extracellular] → 5-oxo-EPE [cytosol] + H+ [cytosol] + NADPH [cytosol]
   Genes: CBR3

128. (No1) (HMR_2557No1)
   EPA [cytosol] + O2 [cytosol] + 5.2659e-08 prot_P23219 [extracellular] → 15(R)-HpEPE [cytosol]
   Genes: PTGS1

129. (reversible) (HMR_2560_REV)
   15(R)-HpEPE + 2 H+ → 15(R)-HEPE + H2O  (cytosol)

130. HMR 2560 (HMR_2560)
   15(R)-HEPE + H2O → 15(R)-HpEPE + 2 H+  (cytosol)

131. (No1) (HMR_2561No1)
   15(R)-HEPE [cytosol] + O2 [cytosol] + 0.034722 prot_P09917 [extracellular] → 5(S),6(S)-epoxy-15(R)-HEPE [cytosol] + H2O [cytosol]
   Genes: ALOX5

132. (arm) (arm_HMR_2562)
   5(S),6(S)-epoxy-15(R)-HEPE + H2O → pmet_HMR_2562  (cytosol)
   Genes: EPHX2 or EPHX1

133. (No1) (HMR_2562No1)
   5.5556e-05 prot_P34913 [extracellular] + pmet_HMR_2562 [cytosol] → 15-epi-lipoxin B5 [cytosol]
   Genes: EPHX2

134. (No2) (HMR_2562No2)
   0.00020745 prot_P07099 [extracellular] + pmet_HMR_2562 [cytosol] → 15-epi-lipoxin B5 [cytosol]
   Genes: EPHX1

135. (arm) (arm_HMR_2563)
   5(S),6(S)-epoxy-15(R)-HEPE + H2O → pmet_HMR_2563  (cytosol)
   Genes: EPHX2 or EPHX1

136. (No1) (HMR_2563No1)
   5.5556e-05 prot_P34913 [extracellular] + pmet_HMR_2563 [cytosol] → 15-epi-lipoxin A5 [cytosol]
   Genes: EPHX2

137. (No2) (HMR_2563No2)
   0.00020745 prot_P07099 [extracellular] + pmet_HMR_2563 [cytosol] → 15-epi-lipoxin A5 [cytosol]
   Genes: EPHX1

138. (No1) (HMR_2565No1)
   EPA [nucleus] + O2 [nucleus] + 0.034722 prot_P09917 [extracellular] → 5(S)-HpEPE [nucleus]
   Genes: ALOX5

139. (No1) (HMR_2566No1)
   EPA [nucleus] + O2 [nucleus] + 5.2659e-08 prot_P23219 [extracellular] → 15(R)-HpEPE [nucleus]
   Genes: PTGS1

140. (No1) (HMR_2570No1)
   EPA [endoplasmic reticulum] + O2 [endoplasmic reticulum] + 5.2659e-08 prot_P23219 [extracellular] → 15(R)-HpEPE [endoplasmic reticulum]
   Genes: PTGS1

141. (reversible) (HMR_2571_REV)
   15(R)-HpEPE + 2 H+ → 15(R)-HEPE + H2O  (endoplasmic reticulum)

142. HMR 2571 (HMR_2571)
   15(R)-HEPE + H2O → 15(R)-HpEPE + 2 H+  (endoplasmic reticulum)

143. (No1) (HMR_2572No1)
   15(R)-HEPE [endoplasmic reticulum] + O2 [endoplasmic reticulum] + 0.034722 prot_P09917 [extracellular] → 5(S),6(S)-epoxy-15(R)-HEPE [endoplasmic reticulum] + H2O [endoplasmic reticulum]
   Genes: ALOX5

144. (arm) (arm_HMR_2573)
   5(S),6(S)-epoxy-15(R)-HEPE + H2O → pmet_HMR_2573  (endoplasmic reticulum)
   Genes: EPHX2 or EPHX1

145. (No1) (HMR_2573No1)
   5.5556e-05 prot_P34913 [extracellular] + pmet_HMR_2573 [endoplasmic reticulum] → 15-epi-lipoxin A5 [endoplasmic reticulum]
   Genes: EPHX2

146. (No2) (HMR_2573No2)
   0.00020745 prot_P07099 [extracellular] + pmet_HMR_2573 [endoplasmic reticulum] → 15-epi-lipoxin A5 [endoplasmic reticulum]
   Genes: EPHX1

147. (arm) (arm_HMR_2574)
   5(S),6(S)-epoxy-15(R)-HEPE + H2O → pmet_HMR_2574  (endoplasmic reticulum)
   Genes: EPHX2 or EPHX1

148. (No1) (HMR_2574No1)
   5.5556e-05 prot_P34913 [extracellular] + pmet_HMR_2574 [endoplasmic reticulum] → 15-epi-lipoxin B5 [endoplasmic reticulum]
   Genes: EPHX2

149. (No2) (HMR_2574No2)
   0.00020745 prot_P07099 [extracellular] + pmet_HMR_2574 [endoplasmic reticulum] → 15-epi-lipoxin B5 [endoplasmic reticulum]
   Genes: EPHX1

150. (No1) (HMR_2576No1)
   EPA [peroxisome] + O2 [peroxisome] + 5.2659e-08 prot_P23219 [extracellular] → 15(R)-HpEPE [peroxisome]
   Genes: PTGS1

151. (reversible) (HMR_2577_REV)
   15(R)-HpEPE + 2 H+ → 15(R)-HEPE + H2O  (peroxisome)

152. HMR_2577
   15(R)-HEPE + H2O → 15(R)-HpEPE + 2 H+  (peroxisome)

153. (No1) (HMR_2578No1)
   15(R)-HEPE [peroxisome] + O2 [peroxisome] + 0.034722 prot_P09917 [extracellular] → 5(S),6(S)-epoxy-15(R)-HEPE [peroxisome] + H2O [peroxisome]
   Genes: ALOX5

154. (arm) (arm_HMR_2579)
   5(S),6(S)-epoxy-15(R)-HEPE + H2O → pmet_HMR_2579  (peroxisome)
   Genes: EPHX2 or EPHX1

155. (No1) (HMR_2579No1)
   5.5556e-05 prot_P34913 [extracellular] + pmet_HMR_2579 [peroxisome] → 15-epi-lipoxin A5 [peroxisome]
   Genes: EPHX2

156. (No2) (HMR_2579No2)
   0.00020745 prot_P07099 [extracellular] + pmet_HMR_2579 [peroxisome] → 15-epi-lipoxin A5 [peroxisome]
   Genes: EPHX1

157. (arm) (arm_HMR_2580)
   5(S),6(S)-epoxy-15(R)-HEPE + H2O → pmet_HMR_2580  (peroxisome)
   Genes: EPHX2 or EPHX1

158. (No1) (HMR_2580No1)
   5.5556e-05 prot_P34913 [extracellular] + pmet_HMR_2580 [peroxisome] → 15-epi-lipoxin B5 [peroxisome]
   Genes: EPHX2

159. (No2) (HMR_2580No2)
   0.00020745 prot_P07099 [extracellular] + pmet_HMR_2580 [peroxisome] → 15-epi-lipoxin B5 [peroxisome]
   Genes: EPHX1

160. (arm) (arm_HMR_2581)
   EPA + H+ + NADPH + 2 O2 → pmet_HMR_2581  (cytosol)
   Genes: PTGS1 or TBCB

161. (No1) (HMR_2581No1)
   5.2659e-08 prot_P23219 [extracellular] + pmet_HMR_2581 [cytosol] → H2O [cytosol] + NADP+ [cytosol] + PGH3 [cytosol]
   Genes: PTGS1

162. (arm) (arm_HMR_2583)
   PGH3 → pmet_HMR_2583  (cytosol)
   Genes: PTGES3 or PTGES2 or PTGES

163. (No1) (HMR_2583No1)
   pmet_HMR_2583 [cytosol] + 3.7037e-06 prot_Q15185 [extracellular] → prostaglandin E3 [cytosol]
   Genes: PTGES3

164. (reversible) (arm) (arm_HMR_2583_REV)
   prostaglandin E3 → pmet_HMR_2583_REV  (cytosol)
   Genes: PTGES3 or PTGES2 or PTGES

165. (reversible) (No1) (HMR_2583_REVNo1)
   3.7037e-06 prot_Q15185 [extracellular] + pmet_HMR_2583_REV [cytosol] → PGH3 [cytosol]
   Genes: PTGES3

166. (reversible) (No2) (HMR_2583_REVNo2)
   3.7037e-06 prot_Q9H7Z7 [extracellular] + pmet_HMR_2583_REV [cytosol] → PGH3 [cytosol]
   Genes: PTGES2

167. (reversible) (No3) (HMR_2583_REVNo3)
   3.7037e-06 prot_O14684 [extracellular] + pmet_HMR_2583_REV [cytosol] → PGH3 [cytosol]
   Genes: PTGES

168. (No2) (HMR_2583No2)
   pmet_HMR_2583 [cytosol] + 3.7037e-06 prot_Q9H7Z7 [extracellular] → prostaglandin E3 [cytosol]
   Genes: PTGES2

169. (No3) (HMR_2583No3)
   pmet_HMR_2583 [cytosol] + 3.7037e-06 prot_O14684 [extracellular] → prostaglandin E3 [cytosol]
   Genes: PTGES

170. (No2) (HMR_2581No2)
   pmet_HMR_2581 [cytosol] + 5.2659e-08 prot_Q99426 [extracellular] → H2O [cytosol] + NADP+ [cytosol] + PGH3 [cytosol]
   Genes: TBCB

171. (arm) (arm_HMR_2582)
   EPA + H+ + NADPH + 2 O2 → pmet_HMR_2582  (nucleus)
   Genes: PTGS1 or TBCB

172. (No1) (HMR_2582No1)
   5.2659e-08 prot_P23219 [extracellular] + pmet_HMR_2582 [nucleus] → H2O [nucleus] + NADP+ [nucleus] + PGH3 [nucleus]
   Genes: PTGS1

173. (arm) (arm_HMR_2584)
   PGH3 → pmet_HMR_2584  (nucleus)
   Genes: PTGES3 or PTGES2 or PTGES

174. (No1) (HMR_2584No1)
   3.7037e-06 prot_Q15185 [extracellular] + pmet_HMR_2584 [nucleus] → prostaglandin E3 [nucleus]
   Genes: PTGES3

175. (reversible) (arm) (arm_HMR_2584_REV)
   prostaglandin E3 → pmet_HMR_2584_REV  (nucleus)
   Genes: PTGES3 or PTGES2 or PTGES

176. (reversible) (No1) (HMR_2584_REVNo1)
   3.7037e-06 prot_Q15185 [extracellular] + pmet_HMR_2584_REV [nucleus] → PGH3 [nucleus]
   Genes: PTGES3

177. (reversible) (No2) (HMR_2584_REVNo2)
   3.7037e-06 prot_Q9H7Z7 [extracellular] + pmet_HMR_2584_REV [nucleus] → PGH3 [nucleus]
   Genes: PTGES2

178. (reversible) (No3) (HMR_2584_REVNo3)
   3.7037e-06 prot_O14684 [extracellular] + pmet_HMR_2584_REV [nucleus] → PGH3 [nucleus]
   Genes: PTGES

179. (No2) (HMR_2584No2)
   3.7037e-06 prot_Q9H7Z7 [extracellular] + pmet_HMR_2584 [nucleus] → prostaglandin E3 [nucleus]
   Genes: PTGES2

180. (No3) (HMR_2584No3)
   3.7037e-06 prot_O14684 [extracellular] + pmet_HMR_2584 [nucleus] → prostaglandin E3 [nucleus]
   Genes: PTGES

181. (No2) (HMR_2582No2)
   5.2659e-08 prot_Q99426 [extracellular] + pmet_HMR_2582 [nucleus] → H2O [nucleus] + NADP+ [nucleus] + PGH3 [nucleus]
   Genes: TBCB

182. (No1) (HMR_2586No1)
   (18R)-HEPE [cytosol] + O2 [cytosol] + 0.034722 prot_P09917 [extracellular] → 5,6-epoxy,(18R)-HEPE [cytosol] + H2O [cytosol]
   Genes: ALOX5

183. (reversible) (No1) (HMR_2588_REVNo1)
   5,6-epoxy,(18R)-HEPE [cytosol] + H2O [cytosol] + 0.034722 prot_P09917 [extracellular] → (18R)-hydroxy-(5Z,8Z,11Z,14Z,16E)-eicosapentaenoic acid [cytosol] + O2 [cytosol]
   Genes: ALOX5

184. (No1) (HMR_2588No1)
   (18R)-hydroxy-(5Z,8Z,11Z,14Z,16E)-eicosapentaenoic acid [cytosol] + O2 [cytosol] + 0.034722 prot_P09917 [extracellular] → 5,6-epoxy,(18R)-HEPE [cytosol] + H2O [cytosol]
   Genes: ALOX5

185. (arm) (arm_HMR_2548)
   5(S)-HEPE + NADP+ → pmet_HMR_2548  (peroxisome)
   Genes: DHRS4 or CBR1 or CBR3

186. (No1) (HMR_2548No1)
   1.1431e-06 prot_Q9BTZ2 [extracellular] + pmet_HMR_2548 [peroxisome] → 5-oxo-EPE [peroxisome] + H+ [peroxisome] + NADPH [peroxisome]
   Genes: DHRS4

187. (reversible) (arm) (arm_HMR_2548_REV)
   5-oxo-EPE + H+ + NADPH → pmet_HMR_2548_REV  (peroxisome)
   Genes: DHRS4 or CBR1 or CBR3

188. (reversible) (No1) (HMR_2548_REVNo1)
   1.5518e-06 prot_Q9BTZ2 [extracellular] + pmet_HMR_2548_REV [peroxisome] → 5(S)-HEPE [peroxisome] + NADP+ [peroxisome]
   Genes: DHRS4

189. (reversible) (No2) (HMR_2548_REVNo2)
   1.5518e-06 prot_P16152 [extracellular] + pmet_HMR_2548_REV [peroxisome] → 5(S)-HEPE [peroxisome] + NADP+ [peroxisome]
   Genes: CBR1

190. (reversible) (No3) (HMR_2548_REVNo3)
   1.5518e-06 prot_O75828 [extracellular] + pmet_HMR_2548_REV [peroxisome] → 5(S)-HEPE [peroxisome] + NADP+ [peroxisome]
   Genes: CBR3

191. (No2) (HMR_2548No2)
   1.1431e-06 prot_P16152 [extracellular] + pmet_HMR_2548 [peroxisome] → 5-oxo-EPE [peroxisome] + H+ [peroxisome] + NADPH [peroxisome]
   Genes: CBR1

192. (No3) (HMR_2548No3)
   1.1431e-06 prot_O75828 [extracellular] + pmet_HMR_2548 [peroxisome] → 5-oxo-EPE [peroxisome] + H+ [peroxisome] + NADPH [peroxisome]
   Genes: CBR3

193. (No1) (HMR_2551No1)
   H2O [cytosol] + leukotriene A5 [cytosol] + 0.00013355 prot_P09960 [extracellular] → leukotriene B5 [cytosol]
   Genes: LTA4H

194. (reversible) (No1) (HMR_2551_REVNo1)
   leukotriene B5 [cytosol] + 0.00013355 prot_P09960 [extracellular] → H2O [cytosol] + leukotriene A5 [cytosol]
   Genes: LTA4H

195. (arm) (arm_HMR_2556)
   H2O + leukotriene C5 → pmet_HMR_2556  (cytosol)
   Genes: GGT1 or GGT7

196. (No1) (HMR_2556No1)
   2.4155e-07 prot_P19440 [extracellular] + pmet_HMR_2556 [cytosol] → glutamate [cytosol] + leukotriene D5 [cytosol]
   Genes: GGT1

197. (reversible) (arm) (arm_HMR_2556_REV)
   glutamate + leukotriene D5 → pmet_HMR_2556_REV  (cytosol)
   Genes: GGT1 or GGT7

198. (reversible) (No1) (HMR_2556_REVNo1)
   2.4155e-07 prot_P19440 [extracellular] + pmet_HMR_2556_REV [cytosol] → H2O [cytosol] + leukotriene C5 [cytosol]
   Genes: GGT1

199. (reversible) (No2) (HMR_2556_REVNo2)
   2.4155e-07 prot_Q9UJ14 [extracellular] + pmet_HMR_2556_REV [cytosol] → H2O [cytosol] + leukotriene C5 [cytosol]
   Genes: GGT7

200. (No2) (HMR_2556No2)
   2.4155e-07 prot_Q9UJ14 [extracellular] + pmet_HMR_2556 [cytosol] → glutamate [cytosol] + leukotriene D5 [cytosol]
   Genes: GGT7

Genes: FADS2, FADS1, FADS3, ELOVL5, ELOVL1, ELOVL7, ELOVL6, ELOVL2, HSD17B12, HACD3, HIGD2A, HACD1, HACD4, HACD2, TECR, ACOX3, ACOX1, HADHA, EHHADH, ECI1, ECI2, ACAA1, HSD17B4, MYO5B, ALOX5, DHRS4, CBR1, CBR3, LTA4H, GGT1, GGT7, PTGS1, EPHX2, EPHX1, TBCB, PTGES3, PTGES2, PTGES